# Cardiolipin Biosynthesis CL(12:0/i-15:0/16:0/23:0) (SMP0620815)

Organism: Rattus norvegicus
Category: Metabolite Pathway / Metabolic
Propagated by homology from SMP0193888

## Description
Cardiolipin (CL) is an important component of the inner mitochondrial membrane where it constitutes about 20% of the total lipid composition. It is essential for the optimal function of numerous enzymes that are involved in mitochondrial energy metabolism (Wikipedia). Cardiolipin biosynthesis occurs mainly in the mitochondria, but there also exists an alternative synthesis route for CDP-diacylglycerol that takes place in the endoplasmic reticulum. This second route may supplement this pathway. All membrane-localized enzymes are coloured dark green in the image. First, dihydroxyacetone phosphate (or glycerone phosphate) from glycolysis is used by the cytosolic enzyme glycerol-3-phosphate dehydrogenase [NAD(+)] to synthesize sn-glycerol 3-phosphate. Second, the mitochondrial outer membrane enzyme glycerol-3-phosphate acyltransferase esterifies an acyl-group to the sn-1 position of sn-glycerol 3-phosphate to form 1-acyl-sn-glycerol 3-phosphate (lysophosphatidic acid or LPA). Third, the enzyme 1-acyl-sn-glycerol-3-phosphate acyltransferase converts LPA into phosphatidic acid (PA or 1,2-diacyl-sn-glycerol 3-phosphate) by esterifying an acyl-group to the sn-2 position of the glycerol backbone. PA is then transferred to the inner mitochondrial membrane to continue cardiolipin synthesis. Fourth, magnesium-dependent phosphatidate cytidylyltransferase catalyzes the conversion of PA into CDP-diacylglycerol. Fifth, CDP-diacylglycerol--glycerol-3-phosphate 3-phosphatidyltransferase synthesizes phosphatidylglycerophosphate (PGP). Sixth, phosphatidylglycerophosphatase and protein-tyrosine phosphatase dephosphorylates PGP to form phosphatidylglycerol (PG). Last, cardiolipin synthase catalyzes the synthesis of cardiolipin by transferring a phosphatidyl group from a second CDP-diacylglycerol to PG. It requires a divalent metal cation cofactor.

## References
PMID 15057822, PMID 22673903, PMID 15489334, PMID 15632090